AGORA2 Enterococcus faecalis 2630V05: Galactose metabolism
Organism: Enterococcus faecalis 2630V05
8 reactions and 13 genes.

1. galactose-6-phosphate isomerase, EC 5.3.1.26
   6-Phospho-D-galactose <-> D-Tagatose 6-phosphate  (cytosol)
   Genes: Q9M_RS07635 or Q9M_RS07630

2. b-galactosidase, EC 3.2.1.23
   H2O + Lactose -> D-Galactose + D-glucose  (cytosol)
   Genes: Q9M_RS07430

3. Galactokinase, EC 2.7.1.6
   ATP + D-Galactose -> ADP + D-galactopyranose 1-phosphate + H+  (cytosol)
   Genes: Q9M_RS03700

4. Galactose-1-Phosphate Uridylyltransferase, EC 2.7.7.10, 2.7.7.64
   D-galactopyranose 1-phosphate + H+ + UTP <-> Diphosphate + UDP-D-galactose(2-)  (cytosol)
   Genes: Q9M_RS03710 or Q9M_RS10930

5. UDPglucose 4-Epimerase, EC 5.1.3.2
   UDPglucose <-> UDP-D-galactose(2-)  (cytosol)
   Genes: Q9M_RS10935 or Q9M_RS08680 or Q9M_RS03705 or Q9M_RS12160

6. UDPglucose-Hexose-1-Phosphate Uridylyltransferase, EC 2.7.7.12
   D-galactopyranose 1-phosphate + UDPglucose <-> D-Glucose 1-phosphate + UDP-D-galactose(2-)  (cytosol)

7. UTP-Glucose-1-Phosphate Uridylyltransferase, EC 2.7.7.9
   D-Glucose 1-phosphate + H+ + UTP <-> Diphosphate + UDPglucose  (cytosol)
   Genes: Q9M_RS07135

8. Tagatose-bisphosphate aldolase, EC 4.1.2.40
   D-Tagatose 1,6-biphosphate <-> Dihydroxyacetone phosphate + Glyceraldehyde 3-phosphate  (cytosol)
   Genes: Q9M_RS12405 or Q9M_RS07440